One subsystem of AGORA2 Staphylococcus aureus M0427, a genome-scale metabolic model of Staphylococcus aureus M0427, version 2.01: 183 reactions and 112 genes.

reaction | equation | compartment | EC | gene rule | PMID
Demand for ATP, Cytosolic | ATP + Water -> ADP + proton + hydrogenphosphate | cytosol | - | - | -
DNA replication | -> DNA replication | cytosol | - | U11_RS09525 and U11_RS13080 and U11_RS10235 and U11_RS11915 and U11_RS16950 and U11_RS10915 and U11_RS11825 and U11_RS09715 and U11_RS09630 and U11_RS05970 and unknown gene and U11_RS13075 and (U11_RS07805 or U11_RS13930 or U11_RS05510) and U11_RS10240 and unknown gene and U11_RS05925 and U11_RS11240 and U11_RS11360 and U11_RS16975 and U11_RS10910 and U11_RS16955 and U11_RS10805 and U11_RS16970 | -
Protein biosynthesis | -> Protein biosynthesis | cytosol | - | U11_RS14620 and U11_RS14600 and U11_RS14585 and U11_RS06325 and U11_RS11355 and U11_RS14515 and U11_RS14565 and U11_RS14685 and U11_RS06280 and U11_RS14660 and U11_RS14630 and U11_RS09540 and U11_RS14045 and U11_RS11520 and U11_RS14640 and U11_RS14610 and U11_RS14590 and U11_RS06355 and U11_RS09580 and U11_RS14670 and U11_RS11575 and U11_RS06660 and U11_RS14655 and U11_RS14650 and U11_RS05515 and U11_RS14675 and (U11_RS10150 or U11_RS14615) and U11_RS14545 and unknown gene and U11_RS11650 and U11_RS14555 and U11_RS12045 and (U11_RS0102910 or U11_RS06135) and U11_RS14560 and U11_RS06330 and U11_RS14665 and U11_RS06000 and U11_RS11305 and U11_RS13050 and U11_RS14605 and U11_RS06320 and U11_RS11580 and unknown gene and U11_RS09830 and U11_RS16945 and U11_RS12185 and U11_RS11805 and U11_RS09095 and U11_RS11995 and U11_RS09430 and U11_RS09745 and U11_RS13060 and U11_RS09150 and U11_RS06095 and U11_RS08465 and U11_RS14520 and U11_RS14645 and U11_RS14680 and U11_RS09650 and U11_RS14625 and (U11_RS17410 or U11_RS10145 or U11_RS11185) and U11_RS10715 and U11_RS11660 and U11_RS14635 and U11_RS17020 and U11_RS11730 and U11_RS09145 and unknown gene and U11_RS05505 and U11_RS16990 and U11_RS09665 and U11_RS14595 and U11_RS06270 and U11_RS13055 and U11_RS11820 and U11_RS11800 and U11_RS06360 | -
RNA transcription | -> RNA transcription | cytosol | - | U11_RS06345 and U11_RS17045 and U11_RS09625 and unknown gene and U11_RS06340 and U11_RS11235 and U11_RS09795 and U11_RS14550 and U11_RS17050 and U11_RS09660 and U11_RS16940 and U11_RS10730 and unknown gene | -
Boundary reactions, cytosol, leaves the system: 4-Hydroxy-benzyl alcohol; 5-deoxyribose; 5-Methylthio-D-ribose; S-Adenosyl-4-methylthio-2-oxobutanoate; Hydroquinone; Sodium; Biotin; 5-Deoxyadenosine; teichuronic acid (GlcA + GalNac, 45 repeating unit).
Boundary reactions, cytosol, both ways: 4,5-dihydroxy-2,3-pentanedione; Produced biomass; Peptidoglycan polymer (n-1 subunits); Sulfur.
Boundary reactions, extracellular space, both ways: 2-Oxobutanoate; 5-Aminosalicylic Acid (Mesalamine); 7-Aminoclonazepam; Acetate; N-Acetyl-5-Aminosalicylic Acid; Acetaldehyde; N-acetyl-D-glucosamine; N-Acetylisoniazid; N-acetylneuraminate; (R)-Acetoin; Adenine; Adenosine; Adenosylcobalamin; 2-Oxoglutarate; D-alanine; L-alanine; L-alanyl-L-aspartate; L-alanyl-L-glutamine; L-alanyl-L-glutamate; L-alanylglycine; L-alanyl-L-histidine; L-alanyl-L-leucine; L-alanyl-L-threonine; 7-Amino Nitrozepam; L-arabinose; Arbutin; L-arginine; Arsenobetaine; arsenite; arsenate; L-aspartate; Biotin; benzoate; Benzamide; calcium(2+); Cob(I)alamin; Cadmium; L-cysteinylglycine; Chloramphenicol; Choline; Choline sulfate; Citrate; Chloride; Carbon dioxide; Co2+; L-Carnitine; crotonobetaine; Cu2+; L-cysteine; Cytidine; Clonazepam; 2-deoxyadenosine; Deoxycytidine; Gemcitabine; 2,2-Difluorodeoxyuridine; Deoxyguanosine; Diacetyl; Deoxyinosine; 2-deoxy-D-ribose; Deoxyuridine; Ethanol; formaldehyde; Fe2+; Fe3+; Ferrichrome; Folate; Formate; D-Fructose; L-Fucose 1-phosphate; D-Glucose 6-phosphate; D-Galactose; galactitol; D-Glucosamine; gamma-butyrobetaine; D-glucose; D-gluconate; L-glutamine; L-glutamate; Glycine; Glycyl-L-asparagine; Glycyl-L-aspartate; glycine betaine; Glycerol; Glycerol 3-phosphate; Gly-Cys; Glycyl-L-glutamine; Glycyl-L-glutamate; Glycylleucine; Glycyl-L-methionine; Glycylphenylalanine; Glycylproline; Glycyl-L-tyrosine; proton; Water; Hydrogen sulfide; Hg2+; L-histidine; L-isoleucine; Inosine; Isoniazid; potassium; D-lactate; L-lactate; Lactose; L-leucine; L-lysine; L-malate; Maltose; Maltohexaose; maltotriose; D-Mannose; D-Mannose 6-phosphate; methanol; D-Methionine; L-methionine; L-methionyl-L-alanine; L-methionine-R-sulfoxide; L-Methionine Sulfoxide; magnesium; Mn2+; D-Mannitol; Menaquinone 7; Menaquinone 8; Sodium; Nicotinate; Nicotinamide; Nitrosochloramphenicol; Ammonium; nickel; Nitrite; Nitrate; Nitrazepam, Benzalin, Neozepam; O2; Ornithine; Lead; Protoheme; hydrogenphosphate; Pimelate; (R)-Pantothenate; Diphosphate; L-proline; Putrescine; R406; R788 (Fostamatinib); D-ribose; Riboflavin; Salicin; D-glucitol; D-serine; L-serine.
Boundary reactions, extracellular space, both ways: Siroheme; sulfate; Spermidine; Succinate; Sucrose; Thiamin; Thymidine; trimethylamine; Trimethylamine N-oxide; Trehalose; uracil; Urea; Uridine; L-valine; Xanthine; Zinc.

Subsystem: Exchange/demand reaction